Lactobacillus johnsonii strain 770_LJOH (Tjmoutinho/Lactobacillus): Streptomycin biosynthesis
Organism: Lactobacillus johnsonii
5 reactions and 6 genes.
The model file names no subsystems; reactions are grouped by the subsystem or pathway that their identifiers have in BiGG, VMH, KEGG or MetaCyc, so a group may be only a fragment of its pathway.

1. dTTP:alpha-D-glucose-1-phosphate thymidylyltransferase (rxn01675_c), EC 2.7.7.24
   Glucose-1-phosphate + TTP <-> PPi + dTDPglucose  (cytosol)
   Genes: 33959_._145_._peg_._1516

2. dTDPglucose 4,6-hydro-lyase (rxn01997_c), EC 4.2.1.46
   dTDPglucose -> H2O + dTDP-4-oxo-6-deoxy-D-glucose  (cytosol)
   Genes: 33959_._145_._peg_._1515

3. dTDP-4-dehydro-6-deoxy-D-glucose 3,5-epimerase (rxn02000_c), EC 5.1.3.13
   dTDP-4-oxo-6-deoxy-D-glucose <-> dTDP-4-oxo-L-rhamnose  (cytosol)
   Genes: 33959_._145_._peg_._1517

4. dTDP-6-deoxy-L-mannose:NADP+ 4-oxidoreductase (rxn02003_c), EC 1.1.1.133
   NADP + dTDP-rhamnose <-> NADPH + H+ + dTDP-4-oxo-L-rhamnose  (cytosol)
   Genes: 33959_._145_._peg_._1518 or 33959_._145_._peg_._1518

5. ATP:streptomycin 6-phosphotransferase (rxn01593_c), EC 2.7.1.72
   ATP + Streptomycin <-> ADP + Streptomycin 6-phosphate  (cytosol)
   Genes: 33959_._145_._peg_._73 or 33959_._145_._peg_._74

Genes: 33959_._145_._peg_._1517, 33959_._145_._peg_._1515, 33959_._145_._peg_._1516, 33959_._145_._peg_._73, 33959_._145_._peg_._74, 33959_._145_._peg_._1518